Pantothenate and CoA biosynthesis - Sphingopyxis sp. MG
KEGG pathway spho00770
Organism: Sphingopyxis sp. MG (Prokaryotes > Bacteria > Alphaproteobacteria > Sphingopyxis)
Genes are placed on KEGG's reference pathway by orthology. The organism may not use every step.
Class: Metabolism > Metabolism of cofactors and vitamins

Coenzyme A biosynthesis, pantothenate => CoA (module M00120, complete in this genome):
Step 1: Pantothenate => D-4'-Phosphopantothenate. ATP + Pantothenate <=> ADP + D-4'-Phosphopantothenate (R03018, EC 2.7.1.33). Catalysed by type III pantothenate kinase: C3E99_08040.
Step 2: D-4'-Phosphopantothenate => (R)-4'-Phosphopantothenoyl-L-cysteine. CTP + D-4'-Phosphopantothenate + L-Cysteine <=> CMP + Diphosphate + (R)-4'-Phosphopantothenoyl-L-cysteine (R04231, EC 6.3.2.5). Catalysed by phosphopantothenoylcysteine decarboxylase / phosphopantothenate---cysteine ligase: coaBC (C3E99_19095).
Step 3: (R)-4'-Phosphopantothenoyl-L-cysteine => Pantetheine 4'-phosphate. (R)-4'-Phosphopantothenoyl-L-cysteine <=> Pantetheine 4'-phosphate + CO2 (R03269, EC 4.1.1.36). Catalysed by phosphopantothenoylcysteine decarboxylase / phosphopantothenate---cysteine ligase: coaBC.
Step 4: Pantetheine 4'-phosphate <=> Dephospho-CoA. ATP + Pantetheine 4'-phosphate <=> Diphosphate + Dephospho-CoA (R03035, EC 2.7.7.3). Catalysed by pantetheine-phosphate adenylyltransferase: C3E99_01245.
Step 5: Dephospho-CoA => CoA. ATP + Dephospho-CoA <=> ADP + CoA (R00130, EC 2.7.1.24). Catalysed by dephospho-CoA kinase: coaE (C3E99_17850).

Pantothenate biosynthesis, valine/L-aspartate => pantothenate (module M00119, partly present):
Step 1: L-Valine <=> 3-Methyl-2-oxobutanoic acid. L-Valine + 2-Oxoglutarate <=> 3-Methyl-2-oxobutanoic acid + L-Glutamate (R01214, EC 2.6.1.42). Catalysed by branched-chain amino acid aminotransferase: C3E99_01540, C3E99_08940.
Step 2: 3-Methyl-2-oxobutanoic acid => 2-Dehydropantoate. 5,10-Methylenetetrahydrofolate + 3-Methyl-2-oxobutanoic acid + H2O <=> Tetrahydrofolate + 2-Dehydropantoate (R01226, EC 2.1.2.11). Catalysed by 3-methyl-2-oxobutanoate hydroxymethyltransferase: panB (C3E99_01180).
Step 3: 2-Dehydropantoate <=> (R)-Pantoate. Reaction R02472. No gene is listed for this step.
Step 4: New starting compound: L-Aspartate => beta-Alanine. Reaction R00489. No gene is listed for this step.
Step 5: (R)-Pantoate + beta-Alanine => Pantothenate. ATP + (R)-Pantoate + beta-Alanine <=> AMP + Diphosphate + Pantothenate (R02473, EC 6.3.2.1). Catalysed by pantoate--beta-alanine ligase: C3E99_18225.

Further reactions:
* 3-Aminopropanal => beta-Alanine. 3-Aminopropanal + NAD+ + H2O <=> beta-Alanine + NADH + H+ (R00904, EC 1.2.1.3). Catalysed by aldehyde dehydrogenase (NAD+): C3E99_01645, C3E99_05390, C3E99_12100.
* Pantetheine 4'-phosphate <=> Dephospho-CoA. Dephospho-CoA + H2O <=> Pantetheine 4'-phosphate + AMP (R03036, EC 3.6.1.9). Catalysed by nucleoside triphosphate diphosphatase: C3E99_07890.
* CoA + Apo-[acyl-carrier protein] => Acyl-carrier protein + Adenosine 3',5'-bisphosphate. CoA + Apo-[acyl-carrier protein] <=> Adenosine 3',5'-bisphosphate + Acyl-carrier protein (R01625, EC 2.7.8.7). Catalysed by holo-[acyl-carrier protein] synthase: C3E99_10520.
* Pyruvate => (S)-2-Acetolactate. (S)-2-Acetolactate + CO2 <=> 2 Pyruvate (R00226, EC 2.2.1.6). Catalysed by acetolactate synthase I/II/III large subunit: C3E99_03535, C3E99_05315, ilvB (C3E99_05840), C3E99_12420, C3E99_12650; acetolactate synthase I/III small subunit: C3E99_05835.
* (S)-2-Acetolactate => (R)-2,3-Dihydroxy-3-methylbutanoate. (R)-2,3-Dihydroxy-3-methylbutanoate + NADP+ <=> (S)-2-Acetolactate + NADPH + H+ (R04439, EC 1.1.1.86). Catalysed by ketol-acid reductoisomerase: C3E99_05830.
* (R)-2,3-Dihydroxy-3-methylbutanoate => 3-Methyl-2-oxobutanoic acid. (R)-2,3-Dihydroxy-3-methylbutanoate <=> 3-Methyl-2-oxobutanoic acid + H2O (R04441, EC 4.2.1.9). Catalysed by dihydroxy-acid dehydratase: C3E99_09210.
* Pantetheine => Pantetheine 4'-phosphate. ATP + Pantetheine <=> ADP + Pantetheine 4'-phosphate (R02971, EC 2.7.1.33). Catalysed by type III pantothenate kinase: C3E99_08040.
* N-((R)-Pantothenoyl)-L-cysteine => (R)-4'-Phosphopantothenoyl-L-cysteine. ATP + N-((R)-Pantothenoyl)-L-cysteine <=> ADP + (R)-4'-Phosphopantothenoyl-L-cysteine (R04391, EC 2.7.1.33). Catalysed by type III pantothenate kinase: C3E99_08040.

Modules complete in this genome:
* Valine/isoleucine biosynthesis, pyruvate => valine / 2-oxobutanoate => isoleucine (M00019)
* Coenzyme A biosynthesis, pantothenate => CoA (M00120)
